AGORA 1.03 Enterobacter hormaechei YT3: Tetrahydrobiopterin metabolism
Organism: Enterobacter hormaechei YT3
3 reactions and 2 genes.

1. 6, 7-Dihydropteridine Reductase, EC 1.5.1.34
   6,7-dihydrobiopterin + H+ + NADH → NAD+ + 5,6,7,8-tetrahydrobiopterin  (cytosol)
   Genes: g.31510.CDS.473

2. GTP Cyclohydrolase I, EC 3.5.4.16
   GTP + H2O → 7,8-dihydroneopterin 3-triphosphate(4-) + Formate + H+  (cytosol)
   Genes: g.31510.CDS.1642

3. NADPH:6, 7-Dihydropteridine Oxidoreductase Ec:1.5.1.34
   6,7-dihydrobiopterin + H+ + NADPH → NADP+ + 5,6,7,8-tetrahydrobiopterin  (cytosol)
   Genes: g.31510.CDS.473

Genes: g.31510.CDS.473, g.31510.CDS.1642